Fatty acid biosynthesis in Trichodesmium erythraeum (strain IMS101)
Subsystem of Path2Models BMID000000141235, a genome-scale metabolic model of Trichodesmium erythraeum (strain IMS101). It holds 44 reactions and 12 genes.
The model assigns no subsystems; reactions are grouped by the KEGG pathway of their KEGG reaction, so a group may be only a fragment of its pathway. Arrows are two-way because the pipeline did not curate directions.

1. R07765 (MNXR1839_i), EC 1.3.1.93
   H(+) + NADH(2-) + (2E)-Octadecenoyl-[acp] <-> Octadecanoyl-[acyl-carrier protein] + NAD(+)  (intracellular)
   Genes: Tery_2024
   KEGG R07765

2. Acyl-[acyl-carrier-protein],hydrogen-donor:oxygen oxidoreductase (MNXR59480_i), EC 1.14.19.2
   Oleoyl-[acyl-carrier protein] + 2 H2O + an oxidized electron acceptor <-> Octadecanoyl-[acyl-carrier protein] + AH2 + dioxygen  (intracellular)
   Genes: Tery_1437
   KEGG R03370

3. Hexadecanoyl-[acyl-carrier protein]:malonyl-CoA C-acyltransferase(decarboxylating, oxoacyl- and enoyl-reducing) (MNXR1835_i), EC 1.3.1.9, 2.3.1.86
   H(+) + NADH(2-) + trans-Hexadec-2-enoyl-[acp] <-> NAD(+) + palmitoyl-[acyl-carrier protein]  (intracellular)
   Genes: Tery_2024
   KEGG R04969

4. R07762 (MNXR36453_i), EC 2.3.1.179, 2.3.1.199, 2.3.1.41
   CO(2) + 3-Oxostearoyl-[acp] + holo-[acyl-carrier protein] <-> carboxyacetyl-[acyl-carrier protein] + palmitoyl-[acyl-carrier protein]  (intracellular)
   Genes: Tery_0451 or Tery_0510
   KEGG R07762

5. Hexadecanoyl-[acyl-carrier protein:malonyl-CoA C-acyltransferase(decarboxylating, oxoacyl- and enoyl-reducing and thioester-hydrolysing) (MNXR1836_i), EC 1.3.1.10, 2.3.1.85
   H(+) + trans-Hexadec-2-enoyl-[acp] + NADPH <-> NADP(+) + palmitoyl-[acyl-carrier protein]  (intracellular)
   Genes: Tery_2024
   KEGG R04970

6. R07763 (MNXR192_i), EC 1.1.1.100
   H(+) + 3-Oxostearoyl-[acp] + NADPH <-> 3-Hydroxyoctadecanoyl-[acp] + NADP(+)  (intracellular)
   Genes: Tery_3438
   KEGG R07763

7. R07764 (MNXR148_i), EC 4.2.1.134
   H2O + (2E)-Octadecenoyl-[acp] <-> 3-Hydroxyoctadecanoyl-[acp]  (intracellular)
   Genes: Tery_3319
   KEGG R07764

8. (3R)-3-Hydroxypalmitoyl-[acyl-carrier-protein]:NADP+ oxidoreductase (MNXR190_i), EC 1.1.1.100, 2.3.1.85, 2.3.1.86
   H(+) + 3-oxopalmitoyl-[acyl-carrier protein] + NADPH <-> (3R)-3-Hydroxypalmitoyl-[acyl-carrier protein] + NADP(+)  (intracellular)
   Genes: Tery_3438
   KEGG R04543

9. (3R)-3-Hydroxypalmitoyl-[acyl-carrier-protein] hydro-lyase (MNXR146_i), EC 2.3.1.85, 2.3.1.86, 4.2.1.59, 4.2.1.61
   H2O + trans-Hexadec-2-enoyl-[acp] <-> (3R)-3-Hydroxypalmitoyl-[acyl-carrier protein]  (intracellular)
   Genes: Tery_3319
   KEGG R04544

10. (3R)-3-Hydroxytetradecanoyl-[acyl-carrier-protein]:NADP+ oxidoreductase (MNXR188_i), EC 1.1.1.100, 2.3.1.85, 2.3.1.86
   H(+) + 3-Oxotetradecanoyl-[acp] + NADPH <-> (3R)-3-Hydroxytetradecanoyl-[acyl-carrier protein] + NADP(+)  (intracellular)
   Genes: Tery_3438
   KEGG R04566

11. (3R)-3-Hydroxypalmitoyl-[acyl-carrier-protein] hydro-lyase (MNXR144_i), EC 2.3.1.85, 2.3.1.86, 4.2.1.59, 4.2.1.61
   H2O + trans-Tetradec-2-enoyl-[acp] <-> (3R)-3-Hydroxytetradecanoyl-[acyl-carrier protein]  (intracellular)
   Genes: Tery_3319
   KEGG R04568

12. (3R)-3-Hydroxydodecanoyl-[acyl-carrier-protein]:NADP+ oxidoreductase (MNXR186_i), EC 1.1.1.100, 2.3.1.85, 2.3.1.86
   H(+) + 3-Oxododecanoyl-[acp] + NADPH <-> (R)-3-Hydroxydodecanoyl-[acp] + NADP(+)  (intracellular)
   Genes: Tery_3438
   KEGG R04964

13. (3R)-3-Hydroxybutanoyl-[acyl-carrier-protein] hydro-lyase (MNXR142_i), EC 2.3.1.85, 2.3.1.86, 4.2.1.58, 4.2.1.59, 4.2.1.60, 4.2.1.61
   H2O + trans-Dodec-2-enoyl-[acp] <-> (R)-3-Hydroxydodecanoyl-[acp]  (intracellular)
   Genes: Tery_3319
   KEGG R04965

14. (3R)-3-Hydroxydecanoyl-[acyl-carrier-protein]:NADP+ oxidoreductase (MNXR185_i), EC 1.1.1.100, 2.3.1.85, 2.3.1.86
   H(+) + 3-Oxodecanoyl-[acp] + NADPH <-> (3R)-3-Hydroxydecanoyl-[acyl-carrier protein] + NADP(+)  (intracellular)
   Genes: Tery_3438
   KEGG R04534

15. (3R)-3-Hydroxybutanoyl-[acyl-carrier-protein] hydro-lyase (MNXR141_i), EC 2.3.1.85, 2.3.1.86, 4.2.1.58, 4.2.1.59, 4.2.1.60, 4.2.1.61
   H2O + trans-Dec-2-enoyl-[acp] <-> (3R)-3-Hydroxydecanoyl-[acyl-carrier protein]  (intracellular)
   Genes: Tery_3319
   KEGG R04535

16. (3R)-3-Hydroxyoctanoyl-[acyl-carrier-protein]:NADP+ oxidoreductase (MNXR196_i), EC 1.1.1.100, 2.3.1.85, 2.3.1.86
   H(+) + 3-Oxooctanoyl-[acp] + NADPH <-> (3R)-3-Hydroxyoctanoyl-[acyl-carrier protein] + NADP(+)  (intracellular)
   Genes: Tery_3438
   KEGG R04536

17. (3R)-3-Hydroxybutanoyl-[acyl-carrier-protein] hydro-lyase (MNXR152_i), EC 2.3.1.85, 2.3.1.86, 4.2.1.58, 4.2.1.59, 4.2.1.61
   H2O + trans-Oct-2-enoyl-[acp] <-> (3R)-3-Hydroxyoctanoyl-[acyl-carrier protein]  (intracellular)
   Genes: Tery_3319
   KEGG R04537

18. (3R)-3-Hydroxyhexanoyl-[acyl-carrier-protein]:NADP+ oxidoreductase (MNXR195_i), EC 1.1.1.100, 2.3.1.85, 2.3.1.86
   H(+) + 3-Oxohexanoyl-[acp] + NADPH <-> (R)-3-Hydroxyhexanoyl-[acp] + NADP(+)  (intracellular)
   Genes: Tery_3438
   KEGG R04953

19. (3R)-3-Hydroxybutanoyl-[acyl-carrier-protein] hydro-lyase (MNXR151_i), EC 2.3.1.85, 2.3.1.86, 4.2.1.58, 4.2.1.59
   H2O + trans-Hex-2-enoyl-[acp] <-> (R)-3-Hydroxyhexanoyl-[acp]  (intracellular)
   Genes: Tery_3319
   KEGG R04954

20. (3R)-3-Hydroxybutanoyl-[acyl-carrier protein]:NADP+ oxidoreductase (MNXR15709_i), EC 1.1.1.100, 2.3.1.85, 2.3.1.86
   H(+) + acetoacetyl-[acyl-carrier protein] + NADPH <-> NADP(+) + (3R)-3-Hydroxybutanoyl-[acyl-carrier protein]  (intracellular)
   Genes: Tery_3438
   KEGG R04533

21. (3R)-3-Hydroxybutanoyl-[acyl-carrier-protein] hydro-lyase (MNXR7646_i), EC 4.2.1.58, 4.2.1.59
   H2O + But-2-enoyl-[acyl-carrier protein] <-> (3R)-3-Hydroxybutanoyl-[acyl-carrier protein]  (intracellular)
   Genes: Tery_3319
   KEGG R04428

22. Tetradecanoyl-[acyl-carrier protein]:malonyl-CoA C-acyltransferase(decarboxylating, oxoacyl- and enoyl-reducing and thioester-hydrolysing) (MNXR1832_i), EC 1.3.1.10, 2.3.1.85
   H(+) + trans-Tetradec-2-enoyl-[acp] + NADPH <-> NADP(+) + myristoyl-[acyl-carrier protein]  (intracellular)
   Genes: Tery_2024
   KEGG R04967

23. Tetradecanoyl-[acyl-carrier protein]:malonyl-[acyl-carrier-protein] C-acyltransferase (decarboxylating) (MNXR36129_i), EC 2.3.1.179, 2.3.1.180, 2.3.1.41, 2.3.1.85, 2.3.1.86
   CO(2) + 3-oxopalmitoyl-[acyl-carrier protein] + holo-[acyl-carrier protein] <-> carboxyacetyl-[acyl-carrier protein] + myristoyl-[acyl-carrier protein]  (intracellular)
   Genes: Tery_0451 or Tery_0510
   KEGG R04968

24. Acyl-[acyl-carrier-protein]:malonyl-[acyl-carrier-protein] C-acyltransferase (decarboxylating) (MNXR36022_i), EC 2.3.1.179, 2.3.1.180, 2.3.1.41, 2.3.1.85, 2.3.1.86
   acetyl-[acyl-carrier protein] + carboxyacetyl-[acyl-carrier protein] <-> acetoacetyl-[acyl-carrier protein] + CO(2) + holo-[acyl-carrier protein]  (intracellular)
   Genes: Tery_1817 or Tery_0451 or Tery_0510
   KEGG R04355

25. acetyl-CoA:[acyl-carrier-protein] S-acetyltransferase (MNXR35617_i), EC 2.3.1.179, 2.3.1.180, 2.3.1.38, 2.3.1.41, 2.3.1.85, 2.3.1.86
   CoA + acetyl-[acyl-carrier protein] <-> acetyl-CoA(4-) + holo-[acyl-carrier protein]  (intracellular)
   Genes: Tery_1817
   KEGG R01624

26. dodecanoyl-[acyl-carrier-protein]:malonyl-[acyl-carrier-protein] C-acyltransferase (decarboxylating) (MNXR54913_i), EC 2.3.1.179, 2.3.1.180, 2.3.1.41, 2.3.1.85, 2.3.1.86
   CO(2) + 3-Oxotetradecanoyl-[acp] + holo-[acyl-carrier protein] <-> carboxyacetyl-[acyl-carrier protein] + a dodecanoyl-[acp]  (intracellular)
   Genes: Tery_0451 or Tery_0510
   KEGG R04726

27. Dodecanoyl-[acyl-carrier protein]:malonyl-CoA C-acyltransferase(decarboxylating, oxoacyl- and enoyl-reducing) (MNXR55308_i), EC 1.3.1.9, 2.3.1.86
   H(+) + NADH(2-) + trans-Dodec-2-enoyl-[acp] <-> a dodecanoyl-[acp] + NAD(+)  (intracellular)
   Genes: Tery_2024
   KEGG R04724

28. Dodecanoyl-[acyl-carrier protein]: malonyl-CoA C-acyltransferase(decarboxylating, oxoacyl- and enoyl-reducing and thioester-hydrolysing) (MNXR55309_i), EC 1.3.1.10, 2.3.1.85
   H(+) + trans-Dodec-2-enoyl-[acp] + NADPH <-> NADP(+) + a dodecanoyl-[acp]  (intracellular)
   Genes: Tery_2024
   KEGG R04725

29. Dodecanoyl-[acyl-carrier-protein] hydrolase (MNXR36855_i), EC 3.1.2.14, 3.1.2.21
   H2O + a dodecanoyl-[acp] <-> H(+) + laurate + holo-[acyl-carrier protein]  (intracellular)
   KEGG R04014

30. Decanoyl-[acyl-carrier protein]:malonyl-[acyl-carrier-protein] C-acyltransferase (decarboxylating) (MNXR36128_i), EC 2.3.1.179, 2.3.1.180, 2.3.1.41, 2.3.1.85, 2.3.1.86
   CO(2) + 3-Oxododecanoyl-[acp] + holo-[acyl-carrier protein] <-> decanoyl-[acyl-carrier protein] + carboxyacetyl-[acyl-carrier protein]  (intracellular)
   Genes: Tery_0451 or Tery_0510
   KEGG R04963

31. Decanoyl-[acyl-carrier protein]:malonyl-CoA C-acyltransferase(decarboxylating, oxoacyl- and enoyl-reducing) (MNXR1825_i), EC 1.3.1.9, 2.3.1.86
   H(+) + NADH(2-) + trans-Dec-2-enoyl-[acp] <-> decanoyl-[acyl-carrier protein] + NAD(+)  (intracellular)
   Genes: Tery_2024
   KEGG R04961

32. Decanoyl-[acyl-carrier protein]:malonyl-CoA C-acyltransferase(decarboxylating, oxoacyl- and enoyl-reducing and thioester-hydrolysing) (MNXR1826_i), EC 1.3.1.10, 2.3.1.85
   H(+) + trans-Dec-2-enoyl-[acp] + NADPH <-> decanoyl-[acyl-carrier protein] + NADP(+)  (intracellular)
   Genes: Tery_2024
   KEGG R04962

33. Octanoyl-[acyl-carrier protein]:malonyl-CoA C-acyltransferase(decarboxylating, oxoacyl- and enoyl-reducing and thioester-hydrolysing) (MNXR1848_i), EC 1.3.1.10, 2.3.1.85
   H(+) + trans-Oct-2-enoyl-[acp] + NADPH <-> NADP(+) + octanoyl-[acyl-carrier protein]  (intracellular)
   Genes: Tery_2024
   KEGG R04959

34. Hexanoyl-[acyl-carrier protein]:oxoacyl- and enoyl-reducing and thioester-hydrolysing) (MNXR1846_i), EC 1.3.1.10, 2.3.1.85
   H(+) + trans-Hex-2-enoyl-[acp] + NADPH <-> Hexanoyl-[acp] + NADP(+)  (intracellular)
   Genes: Tery_2024
   KEGG R04956

35. hexanoyl-[acyl-carrier protein]:malonyl-[acyl-carrier-protein] C-acyltransferase (decarboxylating) (MNXR36126_i), EC 2.3.1.179, 2.3.1.180, 2.3.1.41, 2.3.1.85, 2.3.1.86
   CO(2) + 3-Oxooctanoyl-[acp] + holo-[acyl-carrier protein] <-> carboxyacetyl-[acyl-carrier protein] + Hexanoyl-[acp]  (intracellular)
   Genes: Tery_0451 or Tery_0510
   KEGG R04957

36. Hexanoyl-[acyl-carrier protein]:malonyl-CoA C-acyltransferase(decarboxylating, oxoacyl- and enoyl-reducing) (MNXR1845_i), EC 1.3.1.9, 2.3.1.86
   H(+) + NADH(2-) + trans-Hex-2-enoyl-[acp] <-> Hexanoyl-[acp] + NAD(+)  (intracellular)
   Genes: Tery_2024
   KEGG R04955

37. Tetradecanoyl-[acyl-carrier protein]:malonyl-CoA C-acyltransferase(decarboxylating, oxoacyl- and enoyl-reducing) (MNXR1831_i), EC 1.3.1.9, 2.3.1.86
   H(+) + NADH(2-) + trans-Tetradec-2-enoyl-[acp] <-> myristoyl-[acyl-carrier protein] + NAD(+)  (intracellular)
   Genes: Tery_2024
   KEGG R04966

38. Octanoyl-[acyl-carrier protein]:malonyl-CoA C-acyltransferase(decarboxylating, oxoacyl- and enoyl-reducing) (MNXR1847_i), EC 1.3.1.9, 2.3.1.86
   H(+) + NADH(2-) + trans-Oct-2-enoyl-[acp] <-> NAD(+) + octanoyl-[acyl-carrier protein]  (intracellular)
   Genes: Tery_2024
   KEGG R04958

39. Butyryl-[acyl-carrier protein]:malonyl-CoA C-acyltransferase(decarboxylating, oxoacyl- and enoyl-reducing) (MNXR1843_i), EC 1.3.1.9, 2.3.1.86
   H(+) + NADH(2-) + But-2-enoyl-[acyl-carrier protein] <-> Butyryl-[acp] + NAD(+)  (intracellular)
   Genes: Tery_2024
   KEGG R04429

40. butyryl-[acyl-carrier protein]:malonyl-[acyl-carrier-protein] C-acyltransferase (decarboxylating) (MNXR36125_i), EC 2.3.1.179, 2.3.1.180, 2.3.1.41, 2.3.1.85, 2.3.1.86
   CO(2) + 3-Oxohexanoyl-[acp] + holo-[acyl-carrier protein] <-> carboxyacetyl-[acyl-carrier protein] + Butyryl-[acp]  (intracellular)
   Genes: Tery_0451 or Tery_0510
   KEGG R04952

41. Butyryl-[acyl-carrier protein]:malonyl-CoA C-acyltransferase(decarboxylating, oxoacyl- and enoyl-reducing and thioester-hydrolysing) (MNXR1844_i), EC 1.3.1.10
   H(+) + But-2-enoyl-[acyl-carrier protein] + NADPH <-> Butyryl-[acp] + NADP(+)  (intracellular)
   Genes: Tery_2024
   KEGG R04430

42. Octanoyl-[acyl-carrier protein]:malonyl-[acyl-carrier-protein] C-acyltransferase (decarboxylating) (MNXR36127_i), EC 2.3.1.179, 2.3.1.180, 2.3.1.41, 2.3.1.85, 2.3.1.86
   CO(2) + 3-Oxodecanoyl-[acp] + holo-[acyl-carrier protein] <-> carboxyacetyl-[acyl-carrier protein] + octanoyl-[acyl-carrier protein]  (intracellular)
   Genes: Tery_0451 or Tery_0510
   KEGG R04960

43. Acetyl-CoA:carbon-dioxide ligase (ADP-forming) (MNXR358_i), EC 6.4.1.2
   H(+) + malonyl-CoA(5-) + ADP + phosphate <-> acetyl-CoA(4-) + ATP + bicarbonate  (intracellular)
   Genes: Tery_0968 or Tery_1314 or Tery_2684 or Tery_3707
   KEGG R00742

44. Palmitate:CoA ligase (AMP-forming) (MNXR2003_i), EC 6.2.1.12, 6.2.1.3
   diphosphate(3-) + AMP + palmitoyl-CoA <-> palmitate + CoA + ATP  (intracellular)
   Genes: Tery_1829
   KEGG R01280

Genes: Tery_2024, Tery_3319, Tery_0451, Tery_0510, Tery_3438, Tery_1817, Tery_1829, Tery_0968, Tery_1314, Tery_2684, Tery_3707, Tery_1437